One subsystem of Path2Models BMID000000141988, a genome-scale metabolic model of Variovorax paradoxus (strain EPS): 22 reactions and 25 genes.
The model assigns no subsystems; reactions are grouped by the KEGG pathway of their KEGG reaction, so a group may be only a fragment of its pathway. Arrows are two-way because the pipeline did not curate directions.

- H(+) + S-adenosyl-L-homocysteine + 2-Polyprenyl-6-methoxyphenol <-> S-adenosyl-L-methionine + 2-Polyprenyl-6-hydroxyphenol in the intracellular. S-adenosyl-L-methionine:3-polyprenylcatechol 1-O-methyltransferase (EC 2.1.1.222), encoded by Varpa_1784.
- H2O + NADP(+) + 2-Polyprenyl-6-hydroxyphenol <-> H(+) + dioxygen + 2-Polyprenylphenol + NADPH in the intracellular. 2-polyprenylphenol,NADPH:oxygen oxidoreductase (6-hydroxylating), encoded by Varpa_4796.
- 3-(all-trans-octaprenyl)benzene-1,2-diol + H2O + NADP(+) <-> H(+) + 2-octaprenylphenol + dioxygen + NADPH in the intracellular. R04987 (EC 1.14.13.-), encoded by Varpa_4796 or MetaCyc_GHGJ_4847_MONOMER.
- H(+) + 4-hydroxy-3-octaprenylbenzoate <-> CO(2) + 2-octaprenylphenol in the intracellular. 3-octaprenyl-4-hydroxybenzoate carboxy-lyase (EC 4.1.1.-), no gene assigned.
- CO(2) + homogentisate <-> 3-(4-hydroxyphenyl)pyruvate + dioxygen in the intracellular. 4-Hydroxyphenylpyruvate:oxygen oxidoreductase (hydroxylating,decarboxylating) (EC 1.13.11.27), encoded by Varpa_2299 or Varpa_5423 or MetaCyc_GHGJ_2319_MONOMER or MetaCyc_GHGJ_5481_MONOMER.
- 2-oxoglutarate + L-tyrosine zwitterion <-> 3-(4-hydroxyphenyl)pyruvate + L-glutamate in the intracellular. L-tyrosine:2-oxoglutarate aminotransferase (EC 2.6.1.1, 2.6.1.5, 2.6.1.57, 2.6.1.9), encoded by Varpa_0326 or Varpa_0472 or Varpa_1255 or Varpa_1635 or Varpa_3367 or Varpa_3752 or MetaCyc_GHGJ_3789_MONOMER.
- H2O + NADP(+) + 2-Polyprenyl-3-methyl-5-hydroxy-6-methoxy-1,4-benzoquinone <-> H(+) + dioxygen + NADPH + 2-Polyprenyl-3-methyl-6-methoxy-1,4-benzoquinone in the intracellular. R08775 (EC 1.14.13.-), encoded by Varpa_1170 or Varpa_2627.
- S-adenosyl-L-homocysteine + 2-Polyprenyl-3-methyl-6-methoxy-1,4-benzoquinone <-> S-adenosyl-L-methionine + 2-Polyprenyl-6-methoxy-1,4-benzoquinone in the intracellular. R08774 (EC 2.1.1.201), encoded by Varpa_2706 or Varpa_4799.
- H(+) + 2-methoxy-6-(all-trans-octaprenyl)phenol + S-adenosyl-L-homocysteine <-> S-adenosyl-L-methionine + 3-(all-trans-octaprenyl)benzene-1,2-diol in the intracellular. S-adenosyl-L-methionine:3-(all-trans-octaprenyl)benzene-1,2-diol 2-O-methyltransferase (EC 2.1.1.222, 2.1.1.64), encoded by Varpa_1784 or MetaCyc_GHGJ_3151_MONOMER.
- S-adenosyl-L-homocysteine + Ubiquinone <-> S-adenosyl-L-methionine + 2-Polyprenyl-3-methyl-5-hydroxy-6-methoxy-1,4-benzoquinone in the intracellular. R08781 (EC 2.1.1.114, 2.1.1.64), encoded by Varpa_1784.
- H(+) + S-adenosyl-L-homocysteine + Ubiquinone-8 <-> S-adenosyl-L-methionine + 5-hydroxy-6-methoxy-3-methyl-2-octaprenyl-1,4-benzoquinone in the intracellular. R05614 (EC 2.1.1.64), encoded by Varpa_1784.
- H(+) + Phylloquinone + S-adenosyl-L-homocysteine <-> S-adenosyl-L-methionine + demethylphylloquinone in the intracellular. R06859 (EC 2.1.1.163), encoded by Varpa_2706 or Varpa_4799.
- H(+) + S-adenosyl-L-homocysteine + Menaquinone <-> S-adenosyl-L-methionine + 2-Demethylmenaquinone in the intracellular. S-adenosyl-L-methione:demethylmenaquinone methyltransferase (EC 2.1.1.163), encoded by Varpa_2706 or Varpa_4799.
- H(+) + S-adenosyl-L-homocysteine + 2-Octaprenyl-3-methyl-6-methoxy-1,4-benzoquinone <-> S-adenosyl-L-methionine + 6-methoxy-2-octaprenyl-1,4-benzoquinone in the intracellular. methyltransferase (EC 2.1.1.163, 2.1.1.201), encoded by Varpa_2706 or Varpa_4799.
- H(+) + H2O + NADP(+) + 2-Hexaprenyl-3-methyl-5-hydroxy-6-methoxy-1,4-benzoquinone <-> H(+) + dioxygen + NADPH + 2-Hexaprenyl-3-methyl-6-methoxy-1,4-benzoquinone in the intracellular. R04984 (EC 1.14.13.-), encoded by Varpa_1170 or Varpa_2627.
- H2O + 4-hydroxybenzoyl-CoA(4-) <-> H(+) + CoA + 4-hydroxybenzoate in the intracellular. 4-Hydroxybenzoyl-CoA hydrolase (EC 3.1.2.23), encoded by Varpa_1667 or Varpa_4528 or MetaCyc_GHGJ_4578_MONOMER.
- H(+) + diphosphate(3-) + 4-Hydroxy-3-polyprenylbenzoate <-> 4-hydroxybenzoate + all-trans-Polyprenyl diphosphate in the intracellular. Polyisopentenylpyrolinate:4-hydroxybenzoate nonaprenyltransferase (EC 2.5.1.-, 2.5.1.39), encoded by Varpa_5776.
- 4-hydroxybenzoate + all-trans-Octaprenyl diphosphate <-> diphosphate(3-) + 4-hydroxy-3-octaprenylbenzoate in the intracellular. all-trans-octaprenyl-diphosphate:4-hydroxybenzoate 3-octaprenyltransferase (EC 2.5.1.-, 2.5.1.39), encoded by Varpa_5776.
- all-trans-Hexaprenyl diphosphate + 4-hydroxybenzoate <-> diphosphate(3-) + 3-hexaprenyl-4-hydroxybenzoate in the intracellular. R05616 (EC 2.5.1.-, 2.5.1.39), no gene assigned.
- H(+) + diphosphate(3-) + nonaprenyl-4-hydroxybenzoate <-> 4-hydroxybenzoate + Solanesyl diphosphate in the intracellular. solanesyl-diphosphate:4-hydroxybenzoate nonaprenyltransferase (EC 2.5.1.39), no gene assigned.
- H(+) + NADH(2-) + Menaquinone <-> NAD(+) + Menaquinol in the intracellular. NADH:menaquinone oxidoreductase (EC 1.6.5.2), encoded by Varpa_3021 or Varpa_3819.
- H(+) + NADH(2-) + Phylloquinone <-> phyllohydroquinone + NAD(+) in the intracellular. NADH:phylloquinone oxidoreductase (EC 1.6.5.2), encoded by Varpa_3021 or Varpa_3819.

Genes: Varpa_1784, MetaCyc_GHGJ_3151_MONOMER, Varpa_4796, MetaCyc_GHGJ_4847_MONOMER, Varpa_1667, Varpa_4528, MetaCyc_GHGJ_4578_MONOMER, Varpa_2299, Varpa_5423, MetaCyc_GHGJ_2319_MONOMER, MetaCyc_GHGJ_5481_MONOMER, Varpa_5776, Varpa_2706, Varpa_4799, Varpa_1170, Varpa_2627, Varpa_3021, Varpa_3819, Varpa_0326, Varpa_0472, Varpa_1255, Varpa_1635, Varpa_3367, Varpa_3752, MetaCyc_GHGJ_3789_MONOMER

Subsystem: Ubiquinone and other terpenoid-quinone biosynthesis